Shewanella_pealeana_ATCC_700345_SEED_model (yw595/SEED), a genome-scale metabolic model of Shewanella pealeana ATCC 700345: subsystems with one or two reactions

- NAD + Xylitol <=> NADH + H+ + D-Lyxulose in the cytosol. Xylitol:NAD+ 2-oxidoreductase (D-xylulose-forming) (EC 1.1.1.9), encoded by peg.1956.
- ATP + D-Lyxulose <=> ADP + D-Xylulose5-phosphate in the cytosol. ATP:D-xylulose 5-phosphotransferase (EC 2.7.1.17), encoded by peg.1955.
Subsystem: Ribitol, Xylitol, Arabitol, Mannitol and Sorbitol utilization

- NAD + (S)-3-Hydroxybutyryl-CoA <=> NADH + H+ + Acetoacetyl-CoA in the cytosol. (S)-3-Hydroxybutanoyl-CoA:NAD+ oxidoreductase (EC 1.1.1.35), encoded by (peg.18 and peg.2401) or (peg.2241 and peg.2401).
- (S)-3-Hydroxybutyryl-CoA <=> (R)-3-Hydroxybutanoyl-CoA in the cytosol. (S)-3-Hydroxybutanoyl-CoA 3-epimerase (EC 5.1.2.3), encoded by (peg.18) or (peg.2241).
Subsystem: Acetyl-CoA fermentation to Butyrate

- H2O + UDP-N-acetylglucosamine <=> UDP + N-Acetyl-D-mannosamine in the cytosol. UDP-N-acetyl-D-glucosamine 2-epimerase (EC 5.1.3.14), encoded by peg.42.
- ATP + N-Acetyl-D-mannosamine <=> ADP + N-Acetylmannosamine 6-phosphate in the cytosol. ATP:N-acyl-D-mannosamine 6-phosphotransferase (EC 2.7.1.60), encoded by peg.1315.
Subsystem: CMP-N-acetylneuraminate Biosynthesis

- H2O + Chitobiose <=> 2 N-Acetyl-D-glucosamine in the cytosol. Hexosaminidase (EC 3.2.1.52), encoded by peg.957.
- H2O + N-Acetyl-D-glucosamine 6-phosphate <=> Acetate + D-Glucosamine phosphate in the cytosol. N-Acetyl-D-glucosamine-6-phosphate amidohydrolase (EC 3.5.1.25), encoded by (peg.1318) or (peg.959).
Subsystem: Chitin and N-acetylglucosamine utilization

- ATP + meso-2,6-Diaminopimelate + UDP-N-acetylmuramoyl-L-alanyl-D-glutamate => ADP + Phosphate + H+ + UDP-N-acetylmuramoyl-L-alanyl-D-gamma-glutamyl-meso-2-6-diaminopimelate in the cytosol. UDP-N-acetylmuramoyl-L-alanyl-D-glutamate:meso-2,6- (EC 6.3.2.13), encoded by peg.3297.
Subsystem: Methicillin resistance in Staphylococci

- Chorismate <=> Isochorismate in the cytosol. Chorismate hydroxymutase (EC 5.4.4.2), encoded by peg.3546.
- H2O + Isochorismate => Pyruvate + 2,3-Dihydroxy-2,3-dihydrobenzoate in the cytosol. Isochorismate pyruvate-hydrolase (EC 3.3.2.1), encoded by (peg.3728) or (peg.408).
Subsystem: Siderophore enterobactin biosynthesis and ferric enterbactin transport

- O2 + Phenylpyruvate => CO2 + 2-Hydroxyphenylacetate in the cytosol. Phenylpyruvate:oxygen oxidoreductase (hydroxylating,decarboxylating) (EC 1.13.11.27), encoded by peg.1613.
- O2 + L-Phenylalanine + Tetrahydrobiopterin => H2O + L-Tyrosine + Dihydrobiopterin in the cytosol. L-Phenylalanine,tetrahydrobiopterin:oxygen oxidoreductase (EC 1.14.16.1), encoded by peg.1254.
Subsystem: Aromatic amino acid degradation

- ATP + CoA + Acetate + H+ <=> PPi + AMP + Acetyl-CoA in the cytosol. Acetate:CoA ligase (AMP-forming) (EC 6.2.1.1), encoded by peg.2205.
Subsystem: Protein Acetylation and Deacetylation in Bacteria

- CTP + Glycerol-3-phosphate <=> PPi + CDPglycerol in the cytosol. CTP:sn-glycerol-3-phosphate cytidylyltransferase (EC 2.7.7.39), encoded by peg.1231.
- H2O + Bactoprenyl diphosphate => Phosphate + H+ + Undecaprenylphosphate in the cytosol. Undecaprenyl-diphosphate phosphohydrolase (EC 3.6.1.27), encoded by peg.843.
Subsystem: Teichoic and lipoteichoic acids biosynthesis

- H2O + Inositol 1-phosphate => Phosphate + H+ + L-Inositol in the cytosol. myo-Inositol 1-phosphate phosphahydrolase (EC 3.1.3.25), encoded by peg.1284.
Subsystem: Di-Inositol-Phosphate biosynthesis

- (R)-S-Lactoylglutathione <=> GSH + 2-Oxopropanal in the cytosol. (R)-S-Lactoylglutathione methylglyoxal-lyase (isomerizing) (EC 4.4.1.5), encoded by peg.2029.
- H2O + (R)-S-Lactoylglutathione => GSH + H+ + D-Lactate in the cytosol. S-(2-Hydroxyacyl)glutathione hydrolase (EC 3.1.2.6), encoded by peg.2071.
Subsystem: Methylglyoxal Metabolism

- 2 O2- => O2 + H2O2 in the cytosol. Superoxide:superoxide oxidoreductase (EC 1.15.1.1), encoded by peg.1685.
- 2 H2O2 => 2 H2O + O2 in the cytosol. hydrogen-peroxide:hydrogen-peroxide oxidoreductase (EC 1.11.1.21, 1.11.1.6), encoded by (peg.111) or (peg.563).
Subsystem: Protection from Reactive Oxygen Species

- NADP + Prephenate => NADPH + CO2 + p-hydroxyphenylpyruvate in the cytosol. Prephenate:NADP+ oxidoreductase(decarboxylating) (EC 1.3.1.13), encoded by peg.919.
- NAD + Prephenate => NADH + CO2 + p-hydroxyphenylpyruvate in the cytosol. Prephenate:NAD+ oxidoreductase(decarboxylating) (EC 1.3.1.43), encoded by peg.919.
Subsystem: Phenylalanine and Tyrosine Branches from Chorismate

- CoA + 2-Oxobutyrate <=> Formate + Propionyl-CoA in the cytosol. Acetyl-CoA:formate C-acetyltransferase (EC 2.3.1.54), encoded by peg.1440.
- ATP + H+ + Propionate <=> ADP + Propionyl phosphate in the cytosol. ATP:acetate phosphotransferase (EC 2.7.2.1), encoded by peg.1438.
Subsystem: Threonine anaerobic catabolism gene cluster

- Sedoheptulose 1,7-bisphosphate <=> Glycerone-phosphate + D-Erythrose4-phosphate in the cytosol. Sedoheptulose 1,7-bisphosphate D-glyceraldehyde-3-phosphate-lyase (EC 4.1.2.13), encoded by peg.697.
Subsystem: Calvin-Benson cycle

- 4-Hydroxy-2-oxoglutarate <=> Pyruvate + Glyoxalate in the cytosol. 4-Hydroxy-2-oxoglutarate glyoxylate-lyase (EC 4.1.3.16), encoded by peg.2002.
- H2O + Acetyl-CoA + Glyoxalate => CoA + H+ + L-Malate in the cytosol. L-Malate glyoxylate-lyase (CoA-acetylating) (EC 4.1.3.2), encoded by (peg.1117) or (peg.1749).
Subsystem: Glyoxylate bypass

- H2O + 2 NAD + UDP-glucose <=> 2 NADH + 3 H+ + UDPglucuronate in the cytosol. UDPglucose:NAD+ oxidoreductase (EC 1.1.1.22), encoded by peg.1228.
Subsystem: Lipid A-Ara4N pathway ( Polymyxin resistance )

- ATP + L-Glutamate + H+ + tRNA-Glu => PPi + AMP + L-Glutamyl-tRNA-Glu in the cytosol. L-Glutamate:tRNA(Glu) ligase (AMP-forming) (EC 6.1.1.24), encoded by peg.1261.
Subsystem: Glu-tRNA(Gln) transamidation

- H2O + 2-Phosphoglycolate => Phosphate + H+ + Glycolate in the cytosol. 2-Phosphoglycolate phosphohydrolase (EC 3.1.3.18), encoded by peg.223.
Subsystem: Glycolate, glyoxylate interconversions

- Pyruvate + Acetaldehyde <=> 4-Hydroxy-2-oxovalerate in the cytosol. 4-hydroxy-2-oxopentanoate pyruvate-lyase (EC 4.1.3.39), encoded by peg.1811.
Subsystem: Biphenyl Degradation

- H2O + NADP + Betaine aldehyde <=> NADPH + 2 H+ + BET in the cytosol. p-Cumic alcohol:NADP+ oxidoreductase (EC 1.2.1.8), encoded by peg.877.
- H2O + NAD + Betaine aldehyde <=> NADH + 2 H+ + BET in the cytosol. p-cumic alcohol:NAD+ oxidoreductase (EC 1.2.1.8), encoded by peg.877.
Subsystem: Choline and Betaine Uptake and Betaine Biosynthesis

- Chorismate => Prephenate in the cytosol. Chorismate pyruvatemutase (EC 5.4.99.5), encoded by (peg.919) or (peg.924).
Subsystem: Chorismate Synthesis

- H2O + 3-oxoadipate-enol-lactone => H+ + 3-Oxoadipate in the cytosol. 4-Carboxymethylbut-3-en-4-olide enol-lactonohydrolase (EC 3.1.1.24), encoded by peg.1707.
- Succinyl-CoA + 3-Oxoadipate <=> Succinate + 3-Oxoadipyl-CoA in the cytosol. Succinyl-CoA:3-oxoadipate CoA-transferase (EC 2.8.3.6), encoded by peg.1847 and peg.1848.
Subsystem: Catechol branch of beta-ketoadipate pathway

- H2O + GTP => Formate + H+ + 7,8-Dihydroneopterin 3'-triphosphate in the cytosol. GTP 7,8-8,9-dihydrolase (EC 3.5.4.16), encoded by peg.3318.
Subsystem: tRNA modification Archaea Henri

- ATP + D-Ribose <=> ADP + ribose-5-phosphate in the cytosol. ATP:D-ribose 5-phosphotransferase (EC 2.7.1.15), encoded by (peg.460) or (peg.880).
- ribose-5-phosphate <=> D-Ribulose5-phosphate in the cytosol. D-Ribose-5-phosphate ketol-isomerase (EC 5.3.1.6), encoded by peg.721.
Subsystem: D-ribose utilization

- Isopentenyldiphosphate + DMAPP => PPi + Geranyldiphosphate in the cytosol. Dimethylallyl-diphosphate:isopentenyl-diphosphate (EC 2.5.1.10), encoded by (peg.2576) or (peg.747).
- Isopentenyldiphosphate + Geranyldiphosphate => PPi + Farnesyldiphosphate in the cytosol. Geranyl-diphosphate:isopentenyl-diphosphate geranyltrans-transferase (EC 2.5.1.10), encoded by (peg.2576) or (peg.747).
Subsystem: Carotenoids

- H2O + CELB <=> 2 beta-D-Glucose in the cytosol. beta-D-Glucoside glucohydrolase (EC 3.2.1.21), encoded by peg.1246.
Subsystem: Beta-Glucoside Metabolism

- UDP-glucose <=> UDP-galactose in the cytosol. UDPglucose 4-epimerase (EC 5.1.3.2), encoded by peg.1252.
Subsystem: N-linked Glycosylation in Bacteria

- H2O + Maltose <=> 2 D-Glucose in the cytosol. alpha-D-Glucoside glucohydrolase (EC 3.2.1.20), encoded by peg.1405.
Subsystem: Maltose and Maltodextrin Utilization

- UTP + Glucose-1-phosphate <=> PPi + UDP-glucose in the cytosol. UTP:alpha-D-glucose-1-phosphate uridylyltransferase (EC 2.7.7.9), encoded by peg.1253.
Subsystem: Sucrose Metabolism

- H+ + Prephenate => H2O + CO2 + Phenylpyruvate in the cytosol. Prephenate hydro-lyase (decarboxylating) (EC 4.2.1.91), encoded by peg.924.
Subsystem: Phenylalanine synthesis

- ATP + 5-Formyltetrahydrofolate => ADP + Phosphate + 5-10-Methenyltetrahydrofolate in the cytosol. 5-Formyltetrahydrofolate cyclo-ligase (ADP-forming) (EC 6.3.3.2), encoded by peg.2861.
Subsystem: One-carbon metabolism by tetrahydropterines

- ATP + L-Glutamate + L-Cysteine => ADP + Phosphate + H+ + gamma-Glutamylcysteine in the cytosol. L-Glutamate:L-cysteine gamma-ligase (ADP-forming) (EC 6.3.2.2), encoded by peg.1055.
- ATP + Glycine + gamma-Glutamylcysteine => ADP + Phosphate + GSH + H+ in the cytosol. gamma-L-Glutamyl-L-cysteine:glycine ligase (ADP-forming) (EC 6.3.2.3), encoded by (peg.1965) or (peg.527).
Subsystem: Glutathione synthesis

- Pyruvate + L-Serine <=> L-Alanine + Hydroxypyruvate in the cytosol. L-Serine:pyruvate aminotransferase (EC 2.6.1.51), encoded by peg.313.
- H2O + 5-10-Methenyltetrahydrofolate <=> H+ + 10-Formyltetrahydrofolate in the cytosol. 5,10-Methenyltetrahydrofolate 5-hydrolase(decyclizing) (EC 6.3.4.3), encoded by (peg.2319) or (peg.3210).
Subsystem: Serine-glyoxylate cycle

- Phosphate + H+ + Propionyl-CoA <=> CoA + Propionyl phosphate in the cytosol. acetyl-CoA:phosphate acetyltransferase (EC 2.3.1.8), encoded by peg.1437.
Subsystem: Propanediol utilization

- NAD + Formate => NADH + CO2 in the cytosol. Formate:NAD+ oxidoreductase (EC 1.2.1.2), encoded by (peg.1858) or (peg.236) or (peg.3597) or (peg.3700 and peg.398 and peg.399) or (peg.403).
Subsystem: Formate dehydrogenase

- Uracil + ribose-5-phosphate <=> H2O + Pseudouridine 5'-phosphate in the cytosol. Uracil hydro-lyase (adding D-ribose 5-phosphate) (EC 4.2.1.70), encoded by (peg.1395 and peg.2643 and peg.3563) or (peg.1419 and peg.1794 and peg.2161 and peg.2359 and peg.2750) or (peg.1419 and peg.1794 and peg.2161 and peg.2359 and peg.2779) or (peg.1419 and peg.1794 and peg.2161 and peg.2359 and peg.776) or (peg.1419 and peg.1794 and peg.2161 and peg.2742 and peg.2750) or (peg.1419 and peg.1794 and peg.2161 and peg.2742 and peg.2779) or (peg.1419 and peg.1794 and peg.2161 and peg.2742 and peg.776) or (peg.1419 and peg.2161 and peg.2359 and peg.2602 and peg.2750) or (peg.1419 and peg.2161 and peg.2359 and peg.2602 and peg.2779) or (peg.1419 and peg.2161 and peg.2359 and peg.2602 and peg.776) or (peg.1419 and peg.2161 and peg.2359 and peg.2750 and peg.651) or (peg.1419 and peg.2161 and peg.2359 and peg.2779 and peg.651) or (peg.1419 and peg.2161 and peg.2359 and peg.651 and peg.776) or (peg.1419 and peg.2161 and peg.2602 and peg.2742 and peg.2750) or (peg.1419 and peg.2161 and peg.2602 and peg.2742 and peg.2779) or (peg.1419 and peg.2161 and peg.2602 and peg.2742 and peg.776) or (peg.1419 and peg.2161 and peg.2742 and peg.2750 and peg.651) or (peg.1419 and peg.2161 and peg.2742 and peg.2779 and peg.651) or (peg.1419 and peg.2161 and peg.2742 and peg.651 and peg.776) or (peg.2643 and peg.3563 and peg.668).
Subsystem: tRNA processing

- NAD + Glycerate <=> NADH + H+ + Tartronate semialdehyde in the cytosol. (R)-Glycerate:NAD+ oxidoreductase (EC 1.1.1.60), encoded by peg.2147.
Subsystem: D-galactarate, D-glucarate and D-glycerate catabolism

- H2O + 6-phospho-D-glucono-1-5-lactone <=> H+ + 6-Phospho-D-gluconate in the cytosol. 6-Phospho-D-glucono-1,5-lactone lactonohydrolase (EC 3.1.1.31), encoded by peg.2004.
Subsystem: Entner-Doudoroff Pathway

- O2 + 4 H+ + 4 Cytochrome c2+ <=> 2 H2O + 4 Cytochrome c3+ in the cytosol. Ferrocytochrome-c:oxygen oxidoreductase (EC 1.9.3.1), encoded by (peg.1896 and peg.1897 and peg.1898) or (peg.3461 and peg.3462 and peg.3464) or (peg.832 and peg.833).
Subsystem: Terminal cytochrome C oxidases

- Isocitrate <=> Succinate + Glyoxalate in the cytosol. Isocitrate glyoxylate-lyase (EC 4.1.3.1), encoded by peg.1747.
Subsystem: Glyoxylate Synthesis